One subsystem of shewanella_lactate_anaerobic_pyruvate (Paras119/omics_integration), a genome-scale metabolic model of Shewanella oneidensis MR-1: 15 reactions.
The model file names no subsystems; reactions are grouped by the subsystem or pathway that their identifiers have in BiGG, VMH, KEGG or MetaCyc, so a group may be only a fragment of its pathway.

1. ATP:cobinamide Cobeta-adenosyltransferase, EC 2.5.1.17
   H+ + Cobinamide + ATP → Adenosyl cobinamide + Triphosphate  (cytosol)

2. Adenosyl cobinamide kinase, EC 2.7.1.156
   Adenosyl cobinamide + ATP → ADP + Adenosyl cobinamide phosphate + H+  (cytosol)

3. Adenosyl cobinamide phosphate guanyltransferase, EC 2.7.7.62
   GTP + Adenosyl cobinamide phosphate → Adenosylcobinamide-GDP + PPi + H+  (cytosol)

4. Adenosylcobalamin 5'-phosphate synthase, EC 2.7.8.26
   alpha-Ribazole + Adenosylcobinamide-GDP → Calomide + GMP + H+  (cytosol)

5. Nicotinate-nucleotide:dimethylbenzimidazole phospho-D-ribosyltransferase, EC 2.4.2.21
   Nicotinate ribonucleotide + Dimethylbenzimidazole → alpha-Ribazole 5'-phosphate + H+ + Niacin  (cytosol)

6. alpha-ribazole 5-phosphate phosphatase, EC 3.1.3.73
   alpha-Ribazole 5'-phosphate + H2O → Phosphate + alpha-Ribazole  (cytosol)

7. 5-aminolevulinate hydro-lyase (adding 5-aminolevulinate and cyclizing; porphobilinogen-forming), EC 4.2.1.24
   2 5-Aminolevulinate → H+ + 2 H2O + Porphobilinogen  (cytosol)

8. porphobilinogen:(4-[2-carboxyethyl]-3-[carboxymethyl]pyrrol-2-yl)methyltransferase (hydrolysing), EC 4.3.1.8, 2.5.1.61
   4 Porphobilinogen + H2O → 4 NH3 + Hydroxymethylbilane  (cytosol)

9. Hydroxymethylbilane hydro-lyase(cyclizing), EC 4.2.1.75
   Hydroxymethylbilane → H2O + UroporphyrinogenIII  (cytosol)

10. Uroporphyrinogen-III carboxy-lyase, EC 4.1.1.37
   4 H+ + UroporphyrinogenIII → 4 CO2 + CoproporphyrinogenIII  (cytosol)

11. Coproporphyrinogen:oxygen oxidoreductase(decarboxylating), EC 1.3.3.3
   2 H+ + O2 + CoproporphyrinogenIII → 2 CO2 + 2 H2O + ProtoporphyrinogenIX  (cytosol)

12. S-Adenosyl-L-methionine:uroporphyrin-III C-methyltransferase, EC 2.1.1.107
   UroporphyrinogenIII + 2 S-Adenosyl-L-methionine → 2 S-Adenosyl-homocysteine + H+ + Precorrin 2  (cytosol)

13. sirohydrochlorin dehydrogenase
   Precorrin 2 + NADP → Sirohydrochlorin + 2 H+ + NADPH  (cytosol)

14. S-Adenosyl-L-methionine:uroporphyrin-III C-methyltransferase, EC 4.99.1.4
   Fe2+ + Sirohydrochlorin → 2 H+ + Siroheme  (cytosol)

15. protoheme ferro-lyase (protoporphyrin-forming), EC 4.99.1.1
   Fe2+ + Protoporphyrin → 2 H+ + Heme  (cytosol)

Subsystem: Porphyrin and chlorophyll metabolism